Cardiolipin Biosynthesis CL(18:1(9Z)/18:4(6Z,9Z,12Z,15Z)/22:5(4Z,7Z,10Z,13Z,16Z)/22:5(7Z,10Z,13Z,16Z,19Z)) (PW216804)

Organism: Homo sapiens
Category: Metabolic

Reactions among these elements
1. Dihydroxyacetone phosphate + NADH => Glycerol 3-phosphate + NAD; enzyme: Glycerol-3-phosphate dehydrogenase [NAD(+)], cytoplasmic (GPD1)
2. Oleoyl-CoA + Glycerol 3-phosphate => Coenzyme A + LysoPA(18:1(9Z)/0:0); enzyme: Glycerol-3-phosphate acyltransferase (GPAM), glycerol-3-phosphate acyltransferase
3. LysoPA(18:1(9Z)/0:0) + Stearidonoyl-CoA => Coenzyme A + PA(18:1(9Z)/18:4(6Z,9Z,12Z,15Z)); enzyme: 1-Acyl-sn-glycerol-3-phosphate acyltransferase epsilon

Proteins
Glycerol-3-phosphate dehydrogenase [NAD(+)], cytoplasmic (GPD1, P21695); 1-Acyl-sn-glycerol-3-phosphate acyltransferase epsilon (AGPAT5, Q9NUQ2); Phosphatidate cytidylyltransferase 2 (CDS2, O95674); CDP-diacylglycerol--glycerol-3-phosphate 3-phosphatidyltransferase, mitochondrial (PGS1, Q32NB8); Phosphatidylglycerophosphatase and protein-tyrosine phosphatase 1 (PTPMT1, Q8WUK0); Cardiolipin synthase (CRLS1, Q9UJA2); Glycerol-3-phosphate acyltransferase

Genes in the diagram
GPAM

Metabolites
CDP-DG(22:5(4Z,7Z,10Z,13Z,16Z)/22:5(7Z,10Z,13Z,16Z,19Z)); Coenzyme A; Cytidine monophosphate; Cytidine triphosphate; Dihydroxyacetone phosphate; Glycerol 3-phosphate; Hydrogen Ion; LysoPA(18:1(9Z)/0:0); NAD; NADH; Oleoyl-CoA; PA(18:1(9Z)/18:4(6Z,9Z,12Z,15Z)); PG(16:0/16:0); Phosphate; Pyrophosphate; Stearidonoyl-CoA; Water

Description
Cardiolipin (CL) is an important component of the inner mitochondrial membrane where it constitutes about 20% of the total lipid composition. It is essential for the optimal function of numerous enzymes that are involved in mitochondrial energy metabolism (Wikipedia). Cardiolipin biosynthesis occurs mainly in the mitochondria, but there also exists an alternative synthesis route for CDP-diacylglycerol that takes place in the endoplasmic reticulum. This second route may supplement this pathway. All membrane-localized enzymes are coloured dark green in the image. First, dihydroxyacetone phosphate (or glycerone phosphate) from glycolysis is used by the cytosolic enzyme glycerol-3-phosphate dehydrogenase [NAD(+)] to synthesize sn-glycerol 3-phosphate. Second, the mitochondrial outer membrane enzyme glycerol-3-phosphate acyltransferase esterifies an acyl-group to the sn-1 position of sn-glycerol 3-phosphate to form 1-acyl-sn-glycerol 3-phosphate (lysophosphatidic acid or LPA). Third, the enzyme 1-acyl-sn-glycerol-3-phosphate acyltransferase converts LPA into phosphatidic acid (PA or 1,2-diacyl-sn-glycerol 3-phosphate) by esterifying an acyl-group to the sn-2 position of the glycerol backbone. PA is then transferred to the inner mitochondrial membrane to continue cardiolipin synthesis. Fourth, magnesium-dependent phosphatidate cytidylyltransferase catalyzes the conversion of PA into CDP-diacylglycerol. Fifth, CDP-diacylglycerol--glycerol-3-phosphate 3-phosphatidyltransferase synthesizes phosphatidylglycerophosphate (PGP). Sixth, phosphatidylglycerophosphatase and protein-tyrosine phosphatase dephosphorylates PGP to form phosphatidylglycerol (PG). Last, cardiolipin synthase catalyzes the synthesis of cardiolipin by transferring a phosphatidyl group from a second CDP-diacylglycerol to PG. It requires a divalent metal cation cofactor.

References
PMID 16678169, PMID 21173190, PMID 22409430, PMID 16460752